ec042 (PaulineGHG/aucomana): purine ribonucleosides degradation
Organism: an organism or community that the file does not name
6 reactions and 4 genes.

reaction | equation | compartment | EC | gene rule | PMID
ADENODEAMIN-RXN: adenosine deaminase | adenosine + H+ + H2O => inosine + ammonium | cytosol | - | EC042_1791 | -
INOPHOSPHOR-RXN: purine nucleoside phosphorylase | inosine + phosphate <=> hypoxanthine + α-D-ribose-1-phosphate | cytosol | - | EC042_4881 | -
ADENPHOSPHOR-RXN: purine nucleoside phosphorylase | adenosine + phosphate <=> adenine + α-D-ribose-1-phosphate | cytosol | - | EC042_4881 | -
PPENTOMUT-RXN: phosphopentomutase | α-D-ribose-1-phosphate <=> D-ribose 5-phosphate | cytosol | - | (EC042_4880) or (EC042_3641) | -
RXN0-5199: purine nucleoside phosphorylase | guanosine + phosphate <=> guanine + α-D-ribose-1-phosphate | cytosol | - | EC042_4881 | -
XANTHOSINEPHOSPHORY-RXN: purine nucleoside phosphorylase | xanthosine + phosphate => xanthine + α-D-ribose-1-phosphate | cytosol | - | EC042_4881 | -

Genes: EC042_1791, EC042_4881, EC042_4880, EC042_3641